Pantothenate and CoA biosynthesis - Klebsiella pneumoniae 34618
KEGG pathway kpnu00770
Organism: Klebsiella pneumoniae 34618 (Prokaryotes > Bacteria > Enterobacteria > Klebsiella)
The steps and any description are KEGG's general ones. This genome's genes are matched to them by orthology.
Class: Metabolism > Metabolism of cofactors and vitamins

Pantothenate biosynthesis, valine/L-aspartate => pantothenate (module M00119, complete in this genome):
1. L-Valine <=> 3-Methyl-2-oxobutanoic acid. L-Valine + 2-Oxoglutarate <=> 3-Methyl-2-oxobutanoic acid + L-Glutamate (R01214, EC 2.6.1.42). Catalysed by branched-chain amino acid aminotransferase: LI86_25935.
2. 3-Methyl-2-oxobutanoic acid => 2-Dehydropantoate. 5,10-Methylenetetrahydrofolate + 3-Methyl-2-oxobutanoic acid + H2O <=> Tetrahydrofolate + 2-Dehydropantoate (R01226, EC 2.1.2.11). Catalysed by 3-methyl-2-oxobutanoate hydroxymethyltransferase: panB (LI86_22000).
3. 2-Dehydropantoate <=> (R)-Pantoate. (R)-Pantoate + NADP+ <=> 2-Dehydropantoate + NADPH + H+ (R02472, EC 1.1.1.169). Catalysed by 2-dehydropantoate 2-reductase: LI86_14300, LI86_20715.
4. New starting compound: L-Aspartate => beta-Alanine. L-Aspartate <=> beta-Alanine + CO2 (R00489, EC 4.1.1.11). Catalysed by aspartate 1-decarboxylase: LI86_22010.
5. (R)-Pantoate + beta-Alanine => Pantothenate. ATP + (R)-Pantoate + beta-Alanine <=> AMP + Diphosphate + Pantothenate (R02473, EC 6.3.2.1). Catalysed by pantoate--beta-alanine ligase: panC (LI86_22005).

Coenzyme A biosynthesis, pantothenate => CoA (module M00120, complete in this genome):
1. Pantothenate => D-4'-Phosphopantothenate. ATP + Pantothenate <=> ADP + D-4'-Phosphopantothenate (R03018, EC 2.7.1.33). Catalysed by type I pantothenate kinase: LI86_25500.
2. D-4'-Phosphopantothenate => (R)-4'-Phosphopantothenoyl-L-cysteine. CTP + D-4'-Phosphopantothenate + L-Cysteine <=> CMP + Diphosphate + (R)-4'-Phosphopantothenoyl-L-cysteine (R04231, EC 6.3.2.5). Catalysed by phosphopantothenoylcysteine decarboxylase / phosphopantothenate---cysteine ligase: LI86_00665.
3. (R)-4'-Phosphopantothenoyl-L-cysteine => Pantetheine 4'-phosphate. (R)-4'-Phosphopantothenoyl-L-cysteine <=> Pantetheine 4'-phosphate + CO2 (R03269, EC 4.1.1.36). Catalysed by phosphopantothenoylcysteine decarboxylase / phosphopantothenate---cysteine ligase: LI86_00665.
4. Pantetheine 4'-phosphate <=> Dephospho-CoA. ATP + Pantetheine 4'-phosphate <=> Diphosphate + Dephospho-CoA (R03035, EC 2.7.7.3). Catalysed by pantetheine-phosphate adenylyltransferase: coaD (LI86_00690).
5. Dephospho-CoA => CoA. ATP + Dephospho-CoA <=> ADP + CoA (R00130, EC 2.7.1.24). Catalysed by dephospho-CoA kinase: coaE (LI86_22210).

Further reactions:
* Pantetheine 4'-phosphate <=> Dephospho-CoA. Dephospho-CoA + H2O <=> Pantetheine 4'-phosphate + AMP (R03036, EC 3.6.1.9). Catalysed by nucleoside triphosphate diphosphatase: mazG (LI86_05460).
* CoA + Apo-[acyl-carrier protein] => Acyl-carrier protein + Adenosine 3',5'-bisphosphate. CoA + Apo-[acyl-carrier protein] <=> Adenosine 3',5'-bisphosphate + Acyl-carrier protein (R01625, EC 2.7.8.7). Catalysed by holo-[acyl-carrier protein] synthase: acpS (LI86_06600).
* Acyl-carrier protein => Pantetheine 4'-phosphate + Apo-[acyl-carrier protein]. Acyl-carrier protein + H2O <=> Pantetheine 4'-phosphate + Apo-[acyl-carrier protein] (R01623, EC 3.1.4.14). Catalysed by acyl carrier protein phosphodiesterase: LI86_20835.
* Pyruvate => (S)-2-Acetolactate. (S)-2-Acetolactate + CO2 <=> 2 Pyruvate (R00226, EC 2.2.1.6). Catalysed by acetolactate synthase I/II/III large subunit: LI86_00165, LI86_04295, LI86_05670, LI86_25945, LI86_22330, LI86_11070; acetolactate synthase I/III small subunit: LI86_00170, ilvH (LI86_22325); acetolactate synthase II small subunit: ilvM (LI86_25940).
* (S)-2-Acetolactate => (R)-2,3-Dihydroxy-3-methylbutanoate. (R)-2,3-Dihydroxy-3-methylbutanoate + NADP+ <=> (S)-2-Acetolactate + NADPH + H+ (R04439, EC 1.1.1.86). Catalysed by ketol-acid reductoisomerase: LI86_25915.
* (R)-2,3-Dihydroxy-3-methylbutanoate => 3-Methyl-2-oxobutanoic acid. (R)-2,3-Dihydroxy-3-methylbutanoate <=> 3-Methyl-2-oxobutanoic acid + H2O (R04441, EC 4.2.1.9). Catalysed by dihydroxy-acid dehydratase: LI86_25930.
* 3-Ureidopropionate => beta-Alanine. 3-Ureidopropionate + H2O <=> beta-Alanine + CO2 + Ammonia (R00905, EC 3.5.1.6). Catalysed by beta-ureidopropionase / N-carbamoyl-L-amino-acid hydrolase: LI86_17230.
* Pantetheine => Pantetheine 4'-phosphate. ATP + Pantetheine <=> ADP + Pantetheine 4'-phosphate (R02971, EC 2.7.1.33). Catalysed by type I pantothenate kinase: LI86_25500.
* N-((R)-Pantothenoyl)-L-cysteine => (R)-4'-Phosphopantothenoyl-L-cysteine. ATP + N-((R)-Pantothenoyl)-L-cysteine <=> ADP + (R)-4'-Phosphopantothenoyl-L-cysteine (R04391, EC 2.7.1.33). Catalysed by type I pantothenate kinase: LI86_25500.

Modules complete in this genome:
* Valine/isoleucine biosynthesis, pyruvate => valine / 2-oxobutanoate => isoleucine (M00019)
* Pantothenate biosynthesis, valine/L-aspartate => pantothenate (M00119)
* Coenzyme A biosynthesis, pantothenate => CoA (M00120)
